A KEGG organism pathway
Organism: Vulcanisaeta souniana (Prokaryotes > Archaea > Thermoproteota > Vulcanisaeta)
Derived from the reference map by orthology, which does not show that the pathway is active here.
Only part of this genome's gene assignments is listed here.

[Reaction sequence 1]
1. Pyruvate => (S)-2-Acetolactate. (S)-2-Acetolactate + CO2 <=> 2 Pyruvate (R00226, EC 2.2.1.6). Catalysed by acetolactate synthase I/II/III large subunit: Vsou_15570, Vsou_16190; acetolactate synthase II small subunit: Vsou_16180.
2. (S)-2-Acetolactate <=> 3-Hydroxy-3-methyl-2-oxobutanoic acid (R05071, EC 1.1.1.86). Catalysed by ketol-acid reductoisomerase: Vsou_16170.
3. 3-Hydroxy-3-methyl-2-oxobutanoic acid => (R)-2,3-Dihydroxy-3-methylbutanoate. (R)-2,3-Dihydroxy-3-methylbutanoate + NADP+ <=> 3-Hydroxy-3-methyl-2-oxobutanoic acid + NADPH + H+ (R04440, EC 1.1.1.86). Catalysed by ketol-acid reductoisomerase: Vsou_16170.
- Alternative to steps 2-3: (S)-2-Acetolactate => (R)-2,3-Dihydroxy-3-methylbutanoate. (R)-2,3-Dihydroxy-3-methylbutanoate + NADP+ <=> (S)-2-Acetolactate + NADPH + H+ (R04439, EC 1.1.1.86). Catalysed by ketol-acid reductoisomerase: Vsou_16170.
4. (R)-2,3-Dihydroxy-3-methylbutanoate => 3-Methyl-2-oxobutanoic acid. (R)-2,3-Dihydroxy-3-methylbutanoate <=> 3-Methyl-2-oxobutanoic acid + H2O (R04441, EC 4.2.1.9). Catalysed by dihydroxy-acid dehydratase: Vsou_16750.
5. 3-Methyl-2-oxobutanoic acid <=> L-Valine. L-Valine + 2-Oxoglutarate <=> 3-Methyl-2-oxobutanoic acid + L-Glutamate (R01214, EC 2.6.1.42). Catalysed by branched-chain amino acid aminotransferase: ilvE (Vsou_21400).
6. New starting compound: 2-Oxobutanoate => (S)-2-Aceto-2-hydroxybutanoate. Pyruvate + 2-Oxobutanoate <=> (S)-2-Aceto-2-hydroxybutanoate + CO2 (R08648, EC 2.2.1.6). Catalysed by acetolactate synthase I/II/III large subunit: Vsou_15570, Vsou_16190; acetolactate synthase II small subunit: Vsou_16180.
7. (S)-2-Aceto-2-hydroxybutanoate <=> (R)-3-Hydroxy-3-methyl-2-oxopentanoate (R05069, EC 1.1.1.86). Catalysed by ketol-acid reductoisomerase: Vsou_16170.
8. (R)-3-Hydroxy-3-methyl-2-oxopentanoate => (R)-2,3-Dihydroxy-3-methylpentanoate. (R)-2,3-Dihydroxy-3-methylpentanoate + NADP+ <=> (R)-3-Hydroxy-3-methyl-2-oxopentanoate + NADPH + H+ (R05068, EC 1.1.1.86). Catalysed by ketol-acid reductoisomerase: Vsou_16170.
9. (R)-2,3-Dihydroxy-3-methylpentanoate => (S)-3-Methyl-2-oxopentanoic acid. (R)-2,3-Dihydroxy-3-methylpentanoate <=> (S)-3-Methyl-2-oxopentanoic acid + H2O (R05070, EC 4.2.1.9). Catalysed by dihydroxy-acid dehydratase: Vsou_16750.
10. (S)-3-Methyl-2-oxopentanoic acid <=> L-Isoleucine. L-Isoleucine + 2-Oxoglutarate <=> (S)-3-Methyl-2-oxopentanoic acid + L-Glutamate (R02199, EC 2.6.1.42). Catalysed by branched-chain amino acid aminotransferase: ilvE.

[Reaction sequence 2]
1. Oxaloacetate + Acetyl-CoA => Citrate. Citrate + CoA <=> Acetyl-CoA + H2O + Oxaloacetate (R00351, EC 2.3.3.1, 2.3.3.3, 2.3.3.5). Catalysed by citrate synthase: Vsou_02480; citrate (Re)-synthase: Vsou_14240.
2. Citrate => Isocitrate. Citrate <=> cis-Aconitate + H2O (R01325, EC 4.2.1.3). Catalysed by aconitate hydratase: Vsou_18950. Then: Isocitrate <=> cis-Aconitate + H2O (R01900, EC 4.2.1.3). Catalysed by aconitate hydratase: Vsou_18950. Alternatively: Citrate <=> Isocitrate (R01324, EC 4.2.1.3). Catalysed by aconitate hydratase: Vsou_18950.
3. Isocitrate => 2-Oxoglutarate. Isocitrate + NADP+ <=> Oxalosuccinate + NADPH + H+ (R01899, EC 1.1.1.42). Catalysed by isocitrate dehydrogenase: Vsou_26180. Then: Oxalosuccinate <=> 2-Oxoglutarate + CO2 (R00268, EC 1.1.1.42). Catalysed by isocitrate dehydrogenase: Vsou_26180. Alternatively: Isocitrate + NADP+ <=> 2-Oxoglutarate + CO2 + NADPH + H+ (R00267, EC 1.1.1.42). Catalysed by isocitrate dehydrogenase: Vsou_26180.

[Reaction sequence 3]
1. L-2-Aminoadipate => LysW-gamma-L-alpha-aminoadipate. L-2-Aminoadipate + alpha-Aminoadipate carrier protein LysW + ATP <=> LysW-gamma-L-alpha-aminoadipate + ADP + Orthophosphate (R09775, EC 6.3.2.43). Catalysed by [lysine-biosynthesis-protein LysW]---L-2-aminoadipate ligase: Vsou_14220.
2. LysW-gamma-L-alpha-aminoadipate => LysW-gamma-L-alpha-aminoadipyl 6-phosphate. LysW-gamma-L-alpha-aminoadipate + ATP <=> LysW-gamma-L-alpha-aminoadipyl 6-phosphate + ADP (R09776, EC 2.7.2.17). Catalysed by [amino group carrier protein]-L-2-aminoadipate/L-glutamate 6-kinase: Vsou_14200.
3. LysW-gamma-L-alpha-aminoadipyl 6-phosphate => LysW-gamma-L-alpha-aminoadipate 6-semialdehyde. LysW-gamma-L-alpha-aminoadipyl 6-phosphate + NADPH + H+ <=> LysW-gamma-L-alpha-aminoadipate 6-semialdehyde + NADP+ + Orthophosphate (R09777, EC 1.2.1.103). Catalysed by [amino group carrier protein]-6-phospho-L-2-aminoadipate/5-phospho-L-glutamate reductase: Vsou_14280.
4. LysW-gamma-L-alpha-aminoadipate 6-semialdehyde => LysW-gamma-L-lysine. LysW-gamma-L-alpha-aminoadipate 6-semialdehyde + L-Glutamate <=> LysW-gamma-L-lysine + 2-Oxoglutarate (R09778, EC 2.6.1.118). Catalysed by [amino-group carrier protein]-gamma-(L-lysyl/L-ornithyl)-L-glutamate aminotransferase: Vsou_14250.
5. LysW-gamma-L-lysine => L-Lysine. LysW-gamma-L-lysine + H2O <=> L-Lysine + alpha-Aminoadipate carrier protein LysW (R09779, EC 3.5.1.130). Catalysed by [amino group carrier protein]-lysine/ornithine hydrolase: Vsou_14230.

[Reaction sequence 4]
1. 3-Methyl-2-oxobutanoic acid + Acetyl-CoA => alpha-Isopropylmalate. alpha-Isopropylmalate + CoA <=> Acetyl-CoA + 3-Methyl-2-oxobutanoic acid + H2O (R01213, EC 2.3.3.13). Catalysed by 2-isopropylmalate synthase: Vsou_16030, Vsou_16210.
2. alpha-Isopropylmalate => (2R,3S)-3-Isopropylmalate. alpha-Isopropylmalate <=> 2-Isopropylmaleate + H2O (R03968, EC 4.2.1.33). Catalysed by 3-isopropylmalate/(R)-2-methylmalate dehydratase large subunit: Vsou_16090; 3-isopropylmalate/(R)-2-methylmalate dehydratase small subunit: Vsou_16060. Then: (2R,3S)-3-Isopropylmalate <=> 2-Isopropylmaleate + H2O (R04001, EC 4.2.1.33). Catalysed by 3-isopropylmalate/(R)-2-methylmalate dehydratase large subunit: Vsou_16090; 3-isopropylmalate/(R)-2-methylmalate dehydratase small subunit: Vsou_16060.
3. (2R,3S)-3-Isopropylmalate => 4-Methyl-2-oxopentanoate. (2R,3S)-3-Isopropylmalate + NAD+ <=> (2S)-2-Isopropyl-3-oxosuccinate + NADH + H+ (R04426, EC 1.1.1.85). Catalysed by 3-isopropylmalate dehydrogenase: Vsou_16230. Then: 4-Methyl-2-oxopentanoate + CO2 <=> (2S)-2-Isopropyl-3-oxosuccinate (R01652). Non-enzymatic.

[Reaction sequence 5 (genes listed for only part of it)]
1. L-Glutamate => LysW-L-glutamate. Reaction R10929.
2. LysW-L-glutamate => LysW-L-glutamyl 5-phosphate. LysW-L-glutamate + ATP <=> LysW-L-glutamyl 5-phosphate + ADP (R10930, EC 2.7.2.19). Catalysed by [amino group carrier protein]-L-2-aminoadipate/L-glutamate 6-kinase: Vsou_14200.
3. LysW-L-glutamyl 5-phosphate => LysW-L-glutamate 5-semialdehyde. LysW-L-glutamyl 5-phosphate + NADPH + H+ <=> LysW-L-glutamate 5-semialdehyde + NADP+ + Orthophosphate (R10931, EC 1.2.1.106). Catalysed by [amino group carrier protein]-6-phospho-L-2-aminoadipate/5-phospho-L-glutamate reductase: Vsou_14280.
4. LysW-L-glutamate 5-semialdehyde => LysW-L-ornithine. LysW-L-glutamate 5-semialdehyde + L-Glutamate <=> LysW-L-ornithine + 2-Oxoglutarate (R10932, EC 2.6.1.-). Catalysed by [amino-group carrier protein]-gamma-(L-lysyl/L-ornithyl)-L-glutamate aminotransferase: Vsou_14250.
5. LysW-L-ornithine => L-Ornithine. LysW-L-ornithine + H2O <=> L-Ornithine + alpha-Aminoadipate carrier protein LysW (R10933, EC 3.5.1.132). Catalysed by [amino group carrier protein]-lysine/ornithine hydrolase: Vsou_14230.

[Reaction sequence 6 (genes listed for only part of it)]
1. Pyruvate => (R)-2-Methylmalate. Reaction R07399.
2. (R)-2-Methylmalate => 2-Methylmaleate. (R)-2-Methylmalate <=> 2-Methylmaleate + H2O (R03896, EC 4.2.1.35). Catalysed by 3-isopropylmalate/(R)-2-methylmalate dehydratase large subunit: Vsou_16090; 3-isopropylmalate/(R)-2-methylmalate dehydratase small subunit: Vsou_16060.
3. 2-Methylmaleate => D-erythro-3-Methylmalate. 2-Methylmaleate + H2O <=> D-erythro-3-Methylmalate (R03898, EC 4.2.1.35). Catalysed by 3-isopropylmalate/(R)-2-methylmalate dehydratase large subunit: Vsou_16090; 3-isopropylmalate/(R)-2-methylmalate dehydratase small subunit: Vsou_16060.
4. D-erythro-3-Methylmalate => 2-Oxobutanoate. 2-Oxobutanoate + CO2 + NADH + H+ <=> D-erythro-3-Methylmalate + NAD+ (R00994, EC 1.1.1.85). Catalysed by 3-isopropylmalate dehydrogenase: Vsou_16230.

[Further reactions]
- 4-Phospho-L-aspartate => L-Aspartate 4-semialdehyde. L-Aspartate 4-semialdehyde + Orthophosphate + NADP+ <=> 4-Phospho-L-aspartate + NADPH + H+ (R02291, EC 1.2.1.11). Catalysed by aspartate-semialdehyde dehydrogenase: Vsou_16010.
- Links 2-Oxoglutarate + L-Phenylalanine and L-Glutamate + Phenylpyruvate. L-Phenylalanine + 2-Oxoglutarate <=> Phenylpyruvate + L-Glutamate (R00694, EC 2.6.1.1). Catalysed by aspartate aminotransferase: Vsou_14190, Vsou_17540, Vsou_19720.
- Links 2-Oxoglutarate + L-Tyrosine and L-Glutamate + 3-(4-Hydroxyphenyl)pyruvate. L-Tyrosine + 2-Oxoglutarate <=> 3-(4-Hydroxyphenyl)pyruvate + L-Glutamate (R00734, EC 2.6.1.1). Catalysed by aspartate aminotransferase: Vsou_14190, Vsou_17540, Vsou_19720.
- 2-Oxoglutarate => Succinyl-CoA. 2 Reduced ferredoxin + Succinyl-CoA + CO2 + 2 H+ <=> 2 Oxidized ferredoxin + 2-Oxoglutarate + CoA (R01197, EC 1.2.7.11, 1.2.7.3). Catalysed by 2-oxoglutarate/2-oxoacid ferredoxin oxidoreductase subunit alpha: Vsou_07930, Vsou_20190, korA (Vsou_22330), Vsou_26320; 2-oxoglutarate/2-oxoacid ferredoxin oxidoreductase subunit beta: Vsou_07940, Vsou_09810, Vsou_20180, Vsou_22340; 2-oxoglutarate ferredoxin oxidoreductase subunit delta: Vsou_07950, Vsou_22320; 2-oxoglutarate ferredoxin oxidoreductase subunit gamma: Vsou_22350.
- 2-Oxoglutarate => Succinyl-CoA. 2-Oxoglutarate + CoA + NAD+ <=> Succinyl-CoA + CO2 + NADH + H+ (R08549, EC 1.2.1.105). Catalysed by dihydrolipoyl dehydrogenase: Vsou_18880.
- 2-Oxoadipate => Glutaryl-CoA. 2-Oxoadipate + CoA + NAD+ <=> Glutaryl-CoA + CO2 + NADH + H+ (R01933, EC 1.2.1.-). Catalysed by dihydrolipoyl dehydrogenase: Vsou_18880.
- Pyruvate => Acetyl-CoA. Pyruvate + CoA + NAD+ <=> Acetyl-CoA + CO2 + NADH + H+ (R00209, EC 1.2.1.104). Catalysed by dihydrolipoyl dehydrogenase: Vsou_18880.
- Pyruvate => Acetyl-CoA. 2 Reduced ferredoxin + Acetyl-CoA + CO2 + 2 H+ <=> 2 Oxidized ferredoxin + Pyruvate + CoA (R01196, EC 1.2.7.1, 1.2.7.11). Catalysed by pyruvate ferredoxin oxidoreductase alpha subunit: Vsou_03320, Vsou_05200, Vsou_06540, Vsou_16120; pyruvate ferredoxin oxidoreductase beta subunit: Vsou_03330, Vsou_05210, Vsou_06530, Vsou_16110; pyruvate ferredoxin oxidoreductase delta subunit: Vsou_03310, Vsou_05190, Vsou_06550, Vsou_16130; pyruvate ferredoxin oxidoreductase gamma subunit: Vsou_03300, Vsou_06560, Vsou_16140; 2-oxoglutarate/2-oxoacid ferredoxin oxidoreductase subunit alpha: Vsou_07930, Vsou_20190, korA, Vsou_26320; 2-oxoglutarate/2-oxoacid ferredoxin oxidoreductase subunit beta: Vsou_07940, Vsou_09810, Vsou_20180, Vsou_22340.
- 3-Methyl-2-oxobutanoic acid => 2-Methylpropanoyl-CoA. 3-Methyl-2-oxobutanoic acid + CoA + NAD+ <=> 2-Methylpropanoyl-CoA + CO2 + NADH + H+ (R01210, EC 1.2.1.25). Catalysed by dihydrolipoyl dehydrogenase: Vsou_18880.
- 2-Oxobutanoate => Propanoyl-CoA. 2 Oxidized ferredoxin + 2-Oxobutanoate + CoA <=> 2 Reduced ferredoxin + Propanoyl-CoA + CO2 + 2 H+ (R01199, EC 1.2.7.1). Catalysed by pyruvate ferredoxin oxidoreductase alpha subunit: Vsou_03320, Vsou_05200, Vsou_06540, Vsou_16120; pyruvate ferredoxin oxidoreductase beta subunit: Vsou_03330, Vsou_05210, Vsou_06530, Vsou_16110; pyruvate ferredoxin oxidoreductase delta subunit: Vsou_03310, Vsou_05190, Vsou_06550, Vsou_16130; pyruvate ferredoxin oxidoreductase gamma subunit: Vsou_03300, Vsou_06560, Vsou_16140.
- 2-Oxobutanoate <=> (S)-2-Aminobutanoate. (S)-2-Aminobutanoate + 2-Oxoglutarate <=> 2-Oxobutanoate + L-Glutamate (R10991, EC 2.6.1.42). Catalysed by branched-chain amino acid aminotransferase: ilvE.
- (S)-3-Methyl-2-oxopentanoic acid => (S)-2-Methylbutanoyl-CoA. (S)-3-Methyl-2-oxopentanoic acid + CoA + NAD+ <=> (S)-2-Methylbutanoyl-CoA + CO2 + NADH + H+ (R03171, EC 1.2.1.25). Catalysed by dihydrolipoyl dehydrogenase: Vsou_18880.
- Oxaloacetate <=> L-Aspartate. L-Aspartate + 2-Oxoglutarate <=> Oxaloacetate + L-Glutamate (R00355, EC 2.6.1.1). Catalysed by aspartate aminotransferase: Vsou_14190, Vsou_17540, Vsou_19720.
- alpha-Isopropylmalate => (2R,3S)-3-Isopropylmalate. (2R,3S)-3-Isopropylmalate <=> alpha-Isopropylmalate (R10170, EC 4.2.1.33). Catalysed by 3-isopropylmalate/(R)-2-methylmalate dehydratase large subunit: Vsou_16090; 3-isopropylmalate/(R)-2-methylmalate dehydratase small subunit: Vsou_16060.
- (2R,3S)-3-Isopropylmalate => 4-Methyl-2-oxopentanoate. (2R,3S)-3-Isopropylmalate + NAD+ <=> 4-Methyl-2-oxopentanoate + CO2 + NADH + H+ (R10052, EC 1.1.1.85). Catalysed by 3-isopropylmalate dehydrogenase: Vsou_16230.
- 4-Methyl-2-oxopentanoate <=> L-Leucine. L-Leucine + 2-Oxoglutarate <=> 4-Methyl-2-oxopentanoate + L-Glutamate (R01090, EC 2.6.1.42). Catalysed by branched-chain amino acid aminotransferase: ilvE.
- 4-Methyl-2-oxopentanoate => 3-Methylbutanoyl-CoA. 4-Methyl-2-oxopentanoate + CoA + NAD+ <=> 3-Methylbutanoyl-CoA + CO2 + NADH + H+ (R01651, EC 1.2.1.25). Catalysed by dihydrolipoyl dehydrogenase: Vsou_18880.
- 2-(2'-Methylthio)ethylmalic acid <=> 3-(2'-Methylthio)ethylmalic acid (R08620, EC 4.2.1.170). Catalysed by 3-isopropylmalate/(R)-2-methylmalate dehydratase large subunit: Vsou_16090.
- Links 2-Oxo-5-methylthiopentanoic acid and Homomethionine. 2-Oxo-5-methylthiopentanoic acid + L-Amino acid <=> Homomethionine + 2-Oxo acid (R08622, EC 2.6.1.-). Catalysed by branched-chain amino acid aminotransferase: ilvE.
- 2-(3'-Methylthio)propylmalic acid <=> 3-(3'-Methylthio)propylmalic acid (R08624, EC 4.2.1.170). Catalysed by 3-isopropylmalate/(R)-2-methylmalate dehydratase large subunit: Vsou_16090.
- Links 2-Oxo-6-methylthiohexanoic acid and Dihomomethionine. 2-Oxo-6-methylthiohexanoic acid + L-Amino acid <=> Dihomomethionine + 2-Oxo acid (R08626, EC 2.6.1.-). Catalysed by branched-chain amino acid aminotransferase: ilvE.
- 2-(4'-Methylthio)butylmalic acid <=> 3-(4'-Methylthio)butylmalic acid (R08628, EC 4.2.1.170). Catalysed by 3-isopropylmalate/(R)-2-methylmalate dehydratase large subunit: Vsou_16090.
- 2-(5'-Methylthio)pentylmalic acid <=> 3-(5'-Methylthio)pentylmalic acid (R08634, EC 4.2.1.170). Catalysed by 3-isopropylmalate/(R)-2-methylmalate dehydratase large subunit: Vsou_16090.
- 2-(6'-Methylthio)hexylmalic acid <=> 3-(6'-Methylthio)hexylmalic acid (R08641, EC 4.2.1.170). Catalysed by 3-isopropylmalate/(R)-2-methylmalate dehydratase large subunit: Vsou_16090.
- 2-(7'-Methylthio)heptylmalic acid <=> 3-(7'-Methylthio)heptylmalic acid (R08645, EC 4.2.1.170). Catalysed by 3-isopropylmalate/(R)-2-methylmalate dehydratase large subunit: Vsou_16090.

This pathway is 2-Oxocarboxylic acid metabolism - Vulcanisaeta souniana.
KEGG pathway vso01210
Class: Pathway map

2-Oxocarboxylic acids, also called 2-oxo acids and alpha-keto acids, are the most elementary set of metabolites that includes pyruvate (2-oxopropanoate), 2-oxobutanoate, oxaloacetate (2-oxosuccinate) and 2-oxoglutarate. This diagram illustrates the architecture of chain extension and modification reaction modules for 2-oxocarboxylic acids. The chain extension module RM001 is a tricarboxylic pathway where acetyl-CoA derived carbon is used to extend the chain length by one. The chain modification modules RM002 (including RM032) and RM033, together with a reductive amination step (RC00006 or RC00036), generate basic and branched-chain amino acids, respectively. The modification module RM030 is used in the biosynthesis of glucosinolates, a class of plant secondary metabolites, for conversion to oxime followed by addition of thio-glucose moiety. Furthermore, the chain extension from 2-oxoadipate to 2-oxosuberate is followed by coenzyme B biosynthesis in methonogenic archaea.

[Modules complete in this genome]
- Valine/isoleucine biosynthesis, pyruvate => valine / 2-oxobutanoate => isoleucine (M00019)
- Lysine biosynthesis, mediated by LysW, 2-aminoadipate => lysine (M00031)
- Citrate cycle, first carbon oxidation, oxaloacetate => 2-oxoglutarate (M00010)
- Citrate cycle, second carbon oxidation, 2-oxoglutarate => oxaloacetate (M00011)
- Leucine biosynthesis, 2-oxoisovalerate => 2-oxoisocaproate (M00432)
- Pyruvate oxidation, pyruvate => acetyl-CoA (M00307)

[Related pathways]
- Citrate cycle (TCA cycle); Arginine biosynthesis; Alanine, aspartate and glutamate metabolism; Glycine, serine and threonine metabolism; Cysteine and methionine metabolism; Valine, leucine and isoleucine biosynthesis; Lysine biosynthesis; Lysine degradation; Pyruvate metabolism; Propanoate metabolism; Methane metabolism
